One subsystem of Scybalousia_sp900543675_corn_gapFilled_adapted (ParkinsonLab/Chicken_microbiome), a genome-scale metabolic model of an organism or community that the file does not name: 5 reactions.
The model file names no subsystems; reactions are grouped by the subsystem or pathway that their identifiers have in BiGG, VMH, KEGG or MetaCyc, so a group may be only a fragment of its pathway.

1. N-[(R)-4'-Phosphopantothenoyl]-L-cysteine carboxy-lyase, EC 4.1.1.36
   H+ + (R)-4'-Phosphopantothenoyl-L-cysteine => CO2 + Phosphopantetheine  (cytosol)
   KEGG R03269; MetaNetX MNXR103098

2. ATP:pantetheine-4'-phosphate adenylyltransferase, EC 2.7.7.3
   ATP + Phosphopantetheine <=> PPi + Dephospho-CoA  (cytosol)
   KEGG R03035; MetaNetX MNXR95892

3. ATP:dephospho-CoA 3'-phosphotransferase, EC 2.7.1.24
   ATP + Dephospho-CoA => H+ + ADP + CoA  (cytosol)
   KEGG R00130; MetaNetX MNXR97762

4. CoA:apo-[acyl-carrier-protein] pantetheinephosphotransferase, EC 2.7.8.7
   CoA + apo-ACP <=> H+ + ACP + Adenosine 3-5-bisphosphate  (cytosol)

5. ATP:pantothenate 4'-phosphotransferase, EC 2.7.1.33
   ATP + PAN => H+ + ADP + 4-phosphopantothenate  (cytosol)
   KEGG R03018; MetaNetX MNXR103050

Subsystem: Pantothenate and CoA biosynthesis